One subsystem of AGORA 1.03 Mobiluncus curtisii ATCC 43063, a genome-scale metabolic model of Mobiluncus curtisii ATCC 43063: 7 reactions and 2 genes.

1. Deoxycytidine Deaminase, EC 3.5.4.5
   Deoxycytidine + Water + proton → Deoxyuridine + Ammonium  (cytosol)
   Genes: g.2215.peg.753

2. DUTP Diphosphatase, EC 3.6.1.-, 3.6.1.23, 3.6.1.9
   dUTP + Water → dUMP + proton + Diphosphate  (cytosol)
   Genes: g.2215.peg.1372

3. 5-Nucleotidase (dUMP), EC 3.1.3.5, 3.1.3.89
   dUMP + Water → Deoxyuridine + hydrogenphosphate  (cytosol)

4. 5-Nucleotidase (UMP), EC 3.1.3.5
   Water + UMP → hydrogenphosphate + Uridine  (cytosol)

5. 5-Nucleotidase (CMP), EC 3.1.3.5, 3.1.3.91
   CMP + Water → Cytidine + hydrogenphosphate  (cytosol)

6. Cytidine Deaminase, EC 3.5.4.5
   Cytidine + Water + proton → Ammonium + Uridine  (cytosol)
   Genes: g.2215.peg.753

7. 5-Nucleotidase (dTMP), EC 3.1.3.35, 3.1.3.5, 3.1.3.89
   dTMP + Water → hydrogenphosphate + Thymidine  (cytosol)

Subsystem: Pyrimidine catabolism